One subsystem of AGORA2 Escherichia coli O157 H str 493 89, a genome-scale metabolic model of Escherichia coli O157 H str 493 89, version 2.01: 1133 reactions (part 6 of 6).

reaction | equation | compartment | EC | gene rule | PMID
Sb_Y (Intermediate Of M4) diffusion extracellular to periplasm | Sb_Y (Intermediate Of M4) [extracellular space] <=> Sb_Y (Intermediate Of M4) [periplasm] | several | - | - | -
SCH 488128 diffusion extracellular to periplasm | SCH 488128 [extracellular space] <=> SCH 488128 [periplasm] | several | - | - | -
Glucuronate transport in via proton symport SCH 488128, periplasmatic | H+ [periplasm] + SCH 488128 [periplasm] => H+ [cytosol] + SCH 488128 [cytosol] | several | - | - | -
SCH 57871 Glucuronide diffusion extracellular to periplasm | SCH 57871 Glucuronide [extracellular space] <=> SCH 57871 Glucuronide [periplasm] | several | - | - | -
Glucuronate transport in via proton symport SCH 57871 Glucuronide, periplasmatic | H+ [periplasm] + SCH 57871 Glucuronide [periplasm] => H+ [cytosol] + SCH 57871 Glucuronide [cytosol] | several | - | - | -
beta-glucuronidase reaction product export SCH 57871, periplasmatic | SCH 57871 [cytosol] => SCH 57871 [periplasm] | several | - | - | -
SCH 57871 diffusion extracellular to periplasm | SCH 57871 [extracellular space] <=> SCH 57871 [periplasm] | several | - | - | -
selenite diffusion extracellular to periplasm | selenite [extracellular space] <=> selenite [periplasm] | several | - | - | -
selenate diffusion extracellular to periplasm | selenate [extracellular space] <=> selenate [periplasm] | several | - | - | -
D-serine diffusion extracellular to periplasm | D-serine [extracellular space] <=> D-serine [periplasm] | several | - | - | -
d_Serine transport via proton symport, periplasmatic | H+ [periplasm] + D-serine [periplasm] <=> H+ [cytosol] + D-serine [cytosol] | several | - | - | -
L-serine diffusion extracellular to periplasm | L-serine [extracellular space] <=> L-serine [periplasm] | several | - | - | -
Major Facilitator (Mfs) Tcdb:2.A.18.8.1, periplasmatic | H+ [periplasm] + L-serine [periplasm] => H+ [cytosol] + L-serine [cytosol] | several | - | - | -
Major Facilitator (Mfs) Tcdb:2.A.1.44.1, periplasmatic | L-serine [periplasm] <=> L-serine [cytosol] | several | - | - | -
Nw 1689 Acyl Glucuronide diffusion extracellular to periplasm | Nw 1689 Acyl Glucuronide [extracellular space] <=> Nw 1689 Acyl Glucuronide [periplasm] | several | - | - | -
Glucuronate transport in via proton symport Nw 1689 Acyl Glucuronide, periplasmatic | H+ [periplasm] + Nw 1689 Acyl Glucuronide [periplasm] => H+ [cytosol] + Nw 1689 Acyl Glucuronide [cytosol] | several | - | - | -
beta-glucuronidase reaction product export Nw 1689 (N-Dealkylated Safinamide), periplasmatic | Nw 1689 (N-Dealkylated Safinamide) [cytosol] => Nw 1689 (N-Dealkylated Safinamide) [periplasm] | several | - | - | -
Nw 1689 (N-Dealkylated Safinamide) diffusion extracellular to periplasm | Nw 1689 (N-Dealkylated Safinamide) [extracellular space] <=> Nw 1689 (N-Dealkylated Safinamide) [periplasm] | several | - | - | -
Sulfathiazole Glucuronide diffusion extracellular to periplasm | Sulfathiazole Glucuronide [extracellular space] <=> Sulfathiazole Glucuronide [periplasm] | several | - | - | -
Glucuronate transport in via proton symport Sulfathiazole Glucuronide, periplasmatic | H+ [periplasm] + Sulfathiazole Glucuronide [periplasm] => H+ [cytosol] + Sulfathiazole Glucuronide [cytosol] | several | - | - | -
beta-glucuronidase reaction product export Sulfathiazole, periplasmatic | Sulfathiazole [cytosol] => Sulfathiazole [periplasm] | several | - | - | -
Sulfathiazole diffusion extracellular to periplasm | Sulfathiazole [extracellular space] <=> Sulfathiazole [periplasm] | several | - | - | -
Siroheme diffusion extracellular to periplasm | Siroheme [extracellular space] <=> Siroheme [periplasm] | several | - | - | -
Siroheme transport via ABC system, periplasmatic | ATP [cytosol] + H2O [cytosol] + Siroheme [periplasm] => ADP [cytosol] + H+ [cytosol] + phosphate [cytosol] + Siroheme [cytosol] | several | - | - | -
simvastatin-acyl-glucuronide diffusion extracellular to periplasm | simvastatin-acyl-glucuronide [extracellular space] <=> simvastatin-acyl-glucuronide [periplasm] | several | - | - | -
Glucuronate transport in via proton symport simvastatin-acyl-glucuronide, periplasmatic | H+ [periplasm] + simvastatin-acyl-glucuronide [periplasm] => H+ [cytosol] + simvastatin-acyl-glucuronide [cytosol] | several | - | - | -
2-Sulfamoylacetylphenol Glucuronide diffusion extracellular to periplasm | 2-Sulfamoylacetylphenol Glucuronide [extracellular space] <=> 2-Sulfamoylacetylphenol Glucuronide [periplasm] | several | - | - | -
Glucuronate transport in via proton symport 2-Sulfamoylacetylphenol Glucuronide, periplasmatic | H+ [periplasm] + 2-Sulfamoylacetylphenol Glucuronide [periplasm] => H+ [cytosol] + 2-Sulfamoylacetylphenol Glucuronide [cytosol] | several | - | - | -
beta-glucuronidase reaction product export 2-Sulfamoylacetylphenol, periplasmatic | 2-Sulfamoylacetylphenol [cytosol] => 2-Sulfamoylacetylphenol [periplasm] | several | - | - | -
2-Sulfamoylacetylphenol diffusion extracellular to periplasm | 2-Sulfamoylacetylphenol [extracellular space] <=> 2-Sulfamoylacetylphenol [periplasm] | several | - | - | -
beta-glucuronidase reaction product export simvastatin dihydroxy acid form, periplasmatic | simvastatin dihydroxy acid form [cytosol] => simvastatin dihydroxy acid form [periplasm] | several | - | - | -
simvastatin dihydroxy acid form diffusion extracellular to periplasm | simvastatin dihydroxy acid form [extracellular space] <=> simvastatin dihydroxy acid form [periplasm] | several | - | - | -
SN38 glucuronide diffusion extracellular to periplasm | SN38 glucuronide [extracellular space] <=> SN38 glucuronide [periplasm] | several | - | - | -
Glucuronate transport in via proton symport SN38 glucuronide, periplasmatic | H+ [periplasm] + SN38 glucuronide [periplasm] => H+ [cytosol] + SN38 glucuronide [cytosol] | several | - | - | -
beta-glucuronidase reaction product export SN-38 (active metabolite of irinotecan), periplasmatic | SN-38 [cytosol] => SN-38 [periplasm] | several | - | - | -
SN-38 diffusion extracellular to periplasm | SN-38 [extracellular space] <=> SN-38 [periplasm] | several | - | - | -
sulfate diffusion extracellular to periplasm | sulfate [extracellular space] <=> sulfate [periplasm] | several | - | - | -
sulfate transport in via proton symport, periplasmatic | H+ [periplasm] + sulfate [periplasm] <=> H+ [cytosol] + sulfate [cytosol] | several | - | - | -
sulfate transport via ABC system, periplasmatic | ATP [cytosol] + H2O [cytosol] + sulfate [periplasm] => ADP [cytosol] + H+ [cytosol] + phosphate [cytosol] + sulfate [cytosol] | several | 3.6.3.25 | - | -
Spermidine diffusion extracellular to periplasm | Spermidine [extracellular space] <=> Spermidine [periplasm] | several | - | - | -
spermidine transport via ABC system, periplasmatic | ATP [cytosol] + H2O [cytosol] + Spermidine [periplasm] => ADP [cytosol] + H+ [cytosol] + phosphate [cytosol] + Spermidine [cytosol] | several | 3.6.3.31 | - | -
Sulfinpyrazone Glucuronide diffusion extracellular to periplasm | Sulfinpyrazone Glucuronide [extracellular space] <=> Sulfinpyrazone Glucuronide [periplasm] | several | - | - | -
Glucuronate transport in via proton symport Sulfinpyrazone Glucuronide, periplasmatic | H+ [periplasm] + Sulfinpyrazone Glucuronide [periplasm] => H+ [cytosol] + Sulfinpyrazone Glucuronide [cytosol] | several | - | - | -
Sulfinpyrazone Sulfone Glucuronide diffusion extracellular to periplasm | Sulfinpyrazone Sulfone Glucuronide [extracellular space] <=> Sulfinpyrazone Sulfone Glucuronide [periplasm] | several | - | - | -
Glucuronate transport in via proton symport Sulfinpyrazone Sulfone Glucuronide, periplasmatic | H+ [periplasm] + Sulfinpyrazone Sulfone Glucuronide [periplasm] => H+ [cytosol] + Sulfinpyrazone Sulfone Glucuronide [cytosol] | several | - | - | -
beta-glucuronidase reaction product export Sulfinpyrazone Sulfone, periplasmatic | Sulfinpyrazone Sulfone [cytosol] => Sulfinpyrazone Sulfone [periplasm] | several | - | - | -
Sulfinpyrazone Sulfone diffusion extracellular to periplasm | Sulfinpyrazone Sulfone [extracellular space] <=> Sulfinpyrazone Sulfone [periplasm] | several | - | - | -
beta-glucuronidase reaction product export Sulfinpyrazone, periplasmatic | Sulfinpyrazone [cytosol] => Sulfinpyrazone [periplasm] | several | - | - | -
Sulfinpyrazone diffusion extracellular to periplasm | Sulfinpyrazone [extracellular space] <=> Sulfinpyrazone [periplasm] | several | - | - | -
Sitagliptin M3 (Ether Glucuronide Conjugate Of A Hydroxylated Derivative) diffusion extracellular to periplasm | Sitagliptin M3 (Ether Glucuronide Conjugate Of A Hydroxylated Derivative) [extracellular space] <=> Sitagliptin M3 (Ether Glucuronide Conjugate Of A Hydroxylated Derivative) [periplasm] | several | - | - | -
Glucuronate transport in via proton symport Sitagliptin M3 (Ether Glucuronide Conjugate Of A Hydroxylated Derivative), periplasm... <Preview truncated at 128 characters> | H+ [periplasm] + Sitagliptin M3 (Ether Glucuronide Conjugate Of A Hydroxylated Derivative) [periplasm] => H+ [cytosol] + Sitagliptin M3 (Ether Glucuronide Conjugate Of A Hydroxylated Derivative) [cytosol] | several | - | - | -
Sitagliptin M4 (N-Carbomyl Glucuronide Conjugate) diffusion extracellular to periplasm | Sitagliptin M4 (N-Carbomyl Glucuronide Conjugate) [extracellular space] <=> Sitagliptin M4 (N-Carbomyl Glucuronide Conjugate) [periplasm] | several | - | - | -
Glucuronate transport in via proton symport Sitagliptin M4 (N-Carbomyl Glucuronide Conjugate), periplasmatic | H+ [periplasm] + Sitagliptin M4 (N-Carbomyl Glucuronide Conjugate) [periplasm] => H+ [cytosol] + Sitagliptin M4 (N-Carbomyl Glucuronide Conjugate) [cytosol] | several | - | - | -
beta-glucuronidase reaction product export Sitagliptin, periplasmatic | Sitagliptin [cytosol] => Sitagliptin [periplasm] | several | - | - | -
Sitagliptin diffusion extracellular to periplasm | Sitagliptin [extracellular space] <=> Sitagliptin [periplasm] | several | - | - | -
Sucrose diffusion extracellular to periplasm | Sucrose [extracellular space] <=> Sucrose [periplasm] | several | - | - | -
sucrose transport via PEP:Pyr PTS, periplasmatic | Phosphoenolpyruvate [cytosol] + Sucrose [periplasm] => Pyruvate [cytosol] + Sucrose 6-phosphate [cytosol] | several | - | - | -
sulfoacetate diffusion extracellular to periplasm | sulfoacetate [extracellular space] <=> sulfoacetate [periplasm] | several | - | - | -
sulfoacetate transport via ABC system, periplasmatic | ATP [cytosol] + H2O [cytosol] + sulfoacetate [periplasm] => ADP [cytosol] + H+ [cytosol] + phosphate [cytosol] + sulfoacetate [cytosol] | several | - | - | -
S-4-Hydroxywarfarin Glucuronate diffusion extracellular to periplasm | S-4-Hydroxywarfarin Glucuronate [extracellular space] <=> S-4-Hydroxywarfarin Glucuronate [periplasm] | several | - | - | -
Glucuronate transport in via proton symport S-4-Hydroxywarfarin Glucuronate, periplasmatic | S-4-Hydroxywarfarin Glucuronate [periplasm] + H+ [periplasm] => S-4-Hydroxywarfarin Glucuronate [cytosol] + H+ [cytosol] | several | - | - | -
beta-glucuronidase reaction product export S-4-Hydroxywarfarin, periplasmatic | S-4-Hydroxywarfarin [cytosol] => S-4-Hydroxywarfarin [periplasm] | several | - | - | -
S-4-Hydroxywarfarin diffusion extracellular to periplasm | S-4-Hydroxywarfarin [extracellular space] <=> S-4-Hydroxywarfarin [periplasm] | several | - | - | -
S-6-Hydroxywarfarin Glucuronate diffusion extracellular to periplasm | S-6-Hydroxywarfarin Glucuronate [extracellular space] <=> S-6-Hydroxywarfarin Glucuronate [periplasm] | several | - | - | -
Glucuronate transport in via proton symport S-6-Hydroxywarfarin Glucuronate, periplasmatic | S-6-Hydroxywarfarin Glucuronate [periplasm] + H+ [periplasm] => S-6-Hydroxywarfarin Glucuronate [cytosol] + H+ [cytosol] | several | - | - | -
beta-glucuronidase reaction product export S-6-Hydroxywarfarin, periplasmatic | S-6-Hydroxywarfarin [cytosol] => S-6-Hydroxywarfarin [periplasm] | several | - | - | -
S-6-Hydroxywarfarin diffusion extracellular to periplasm | S-6-Hydroxywarfarin [extracellular space] <=> S-6-Hydroxywarfarin [periplasm] | several | - | - | -
D-Tagaturonate diffusion extracellular to periplasm | D-Tagaturonate [extracellular space] <=> D-Tagaturonate [periplasm] | several | - | - | -
D-Tagaturonate transport via ABC system, periplasmatic | ATP [cytosol] + H2O [cytosol] + D-Tagaturonate [periplasm] => ADP [cytosol] + H+ [cytosol] + phosphate [cytosol] + D-Tagaturonate [cytosol] | several | - | - | -
N-(2-Methyl-3-Chlorophenyl)-Anthranilic Acid diffusion extracellular to periplasm | N-(2-Methyl-3-Chlorophenyl)-Anthranilic Acid [extracellular space] <=> N-(2-Methyl-3-Chlorophenyl)-Anthranilic Acid [periplasm] | several | - | - | -
Glucuronate transport in via proton symport N-(2-Methyl-3-Chlorophenyl)-Anthranilic Acid, periplasmatic | H+ [periplasm] + N-(2-Methyl-3-Chlorophenyl)-Anthranilic Acid [periplasm] => H+ [cytosol] + N-(2-Methyl-3-Chlorophenyl)-Anthranilic Acid [cytosol] | several | - | - | -
Taurine diffusion extracellular to periplasm | Taurine [extracellular space] <=> Taurine [periplasm] | several | - | - | -
taurine transport via ABC system, periplasmatic | ATP [cytosol] + H2O [cytosol] + Taurine [periplasm] => ADP [cytosol] + H+ [cytosol] + phosphate [cytosol] + Taurine [cytosol] | several | 3.6.3.36 | - | -
Troglitazone Glucuronide diffusion extracellular to periplasm | Troglitazone Glucuronide [extracellular space] <=> Troglitazone Glucuronide [periplasm] | several | - | - | -
Glucuronate transport in via proton symport Troglitazone Glucuronide, periplasmatic | H+ [periplasm] + Troglitazone Glucuronide [periplasm] => H+ [cytosol] + Troglitazone Glucuronide [cytosol] | several | - | - | -
beta-glucuronidase reaction product export Troglitazone, periplasmatic | Troglitazone [cytosol] => Troglitazone [periplasm] | several | - | - | -
Troglitazone diffusion extracellular to periplasm | Troglitazone [extracellular space] <=> Troglitazone [periplasm] | several | - | - | -
Tetrahydrofolate secretion, periplasmatic | 5,6,7,8-Tetrahydrofolate [cytosol] => 5,6,7,8-Tetrahydrofolate [periplasm] | several | - | - | -
5,6,7,8-Tetrahydrofolate diffusion extracellular to periplasm | 5,6,7,8-Tetrahydrofolate [extracellular space] <=> 5,6,7,8-Tetrahydrofolate [periplasm] | several | - | - | -
Thiamin diffusion extracellular to periplasm | Thiamin [extracellular space] <=> Thiamin [periplasm] | several | - | - | -
thiamine transport via ABC system, periplasmatic | ATP [cytosol] + H2O [cytosol] + Thiamin [periplasm] => ADP [cytosol] + H+ [cytosol] + phosphate [cytosol] + Thiamin [cytosol] | several | - | - | -
Thiamine export via diffusion, periplasmatic | Thiamin [cytosol] => Thiamin [periplasm] | several | - | - | -
L-threonine diffusion extracellular to periplasm | L-threonine [extracellular space] <=> L-threonine [periplasm] | several | - | - | -
L-threonine reversible transport via proton symport, periplasmatic | H+ [periplasm] + L-threonine [periplasm] <=> H+ [cytosol] + L-threonine [cytosol] | several | - | - | -
beta-glucuronidase reaction product export thiomethyl-sulphoxide-conjugate-acetaminophen, periplasmatic | thiomethyl-sulphoxide-conjugate-acetaminophen [cytosol] => thiomethyl-sulphoxide-conjugate-acetaminophen [periplasm] | several | - | - | -
thiomethyl-sulphoxide-conjugate-acetaminophen diffusion extracellular to periplasm | thiomethyl-sulphoxide-conjugate-acetaminophen [extracellular space] <=> thiomethyl-sulphoxide-conjugate-acetaminophen [periplasm] | several | - | - | -
Thymidine diffusion extracellular to periplasm | Thymidine [extracellular space] <=> Thymidine [periplasm] | several | - | - | -
Thymidine Transport in via Proton Symport Reversible, periplasmatic | H+ [periplasm] + Thymidine [periplasm] <=> H+ [cytosol] + Thymidine [cytosol] | several | - | - | -
Thymidine Transport in via Sodium Symport, periplasmatic | Sodium [periplasm] + Thymidine [periplasm] => Sodium [cytosol] + Thymidine [cytosol] | several | - | - | -
beta-glucuronidase reaction product export Tolfenamic Acid 1A, periplasmatic | Tolfenamic Acid 1A [cytosol] => Tolfenamic Acid 1A [periplasm] | several | - | - | -
Tolfenamic Acid 1A diffusion extracellular to periplasm | Tolfenamic Acid 1A [extracellular space] <=> Tolfenamic Acid 1A [periplasm] | several | - | - | -
beta-glucuronidase reaction product export Tolfenamic Acid 1B, periplasmatic | Tolfenamic Acid 1B [cytosol] => Tolfenamic Acid 1B [periplasm] | several | - | - | -
Tolfenamic Acid 1B diffusion extracellular to periplasm | Tolfenamic Acid 1B [extracellular space] <=> Tolfenamic Acid 1B [periplasm] | several | - | - | -
beta-glucuronidase reaction product export Tolfenamic Acid 1X, periplasmatic | Tolfenamic Acid 1X [cytosol] => Tolfenamic Acid 1X [periplasm] | several | - | - | -
Tolfenamic Acid 1X diffusion extracellular to periplasm | Tolfenamic Acid 1X [extracellular space] <=> Tolfenamic Acid 1X [periplasm] | several | - | - | -
beta-glucuronidase reaction product export Tolfenamic Acid 2A, periplasmatic | Tolfenamic Acid 2A [cytosol] => Tolfenamic Acid 2A [periplasm] | several | - | - | -
Tolfenamic Acid 2A diffusion extracellular to periplasm | Tolfenamic Acid 2A [extracellular space] <=> Tolfenamic Acid 2A [periplasm] | several | - | - | -
beta-glucuronidase reaction product export Tolfenamic Acid 2, periplasmatic | Tolfenamic Acid 2 [cytosol] => Tolfenamic Acid 2 [periplasm] | several | - | - | -
Tolfenamic Acid 2 diffusion extracellular to periplasm | Tolfenamic Acid 2 [extracellular space] <=> Tolfenamic Acid 2 [periplasm] | several | - | - | -
beta-glucuronidase reaction product export Tolfenamic Acid 3, periplasmatic | Tolfenamic Acid 3 [cytosol] => Tolfenamic Acid 3 [periplasm] | several | - | - | -
Tolfenamic Acid 3 diffusion extracellular to periplasm | Tolfenamic Acid 3 [extracellular space] <=> Tolfenamic Acid 3 [periplasm] | several | - | - | -
beta-glucuronidase reaction product export Tolfenamic Acid 4, periplasmatic | Tolfenamic Acid 4 [cytosol] => Tolfenamic Acid 4 [periplasm] | several | - | - | -
Tolfenamic Acid 4 diffusion extracellular to periplasm | Tolfenamic Acid 4 [extracellular space] <=> Tolfenamic Acid 4 [periplasm] | several | - | - | -
N-(2-Hydroxymethyl-3-Chlorophenyl)-Anthranilic Acid  diffusion extracellular to periplasm | N-(2-Hydroxymethyl-3-Chlorophenyl)-Anthranilic Acid [extracellular space] <=> N-(2-Hydroxymethyl-3-Chlorophenyl)-Anthranilic Acid [periplasm] | several | - | - | -
Glucuronate transport in via proton symport N-(2-Hydroxymethyl-3-Chlorophenyl)-Anthranilic Acid, periplasmatic | H+ [periplasm] + N-(2-Hydroxymethyl-3-Chlorophenyl)-Anthranilic Acid [periplasm] => H+ [cytosol] + N-(2-Hydroxymethyl-3-Chlorophenyl)-Anthranilic Acid [cytosol] | several | - | - | -
N-(2-Hydroxymethyl-3-Chloro-4-Hydroxyphenyl)-Anthranilic Acid  diffusion extracellular to periplasm | N-(2-Hydroxymethyl-3-Chloro-4-Hydroxyphenyl)-Anthranilic Acid [extracellular space] <=> N-(2-Hydroxymethyl-3-Chloro-4-Hydroxyphenyl)-Anthranilic Acid [periplasm] | several | - | - | -
Glucuronate transport in via proton symport N-(2-Hydroxymethyl-3-Chloro-4-Hydroxyphenyl)-Anthranilic Acid, periplasmatic | H+ [periplasm] + N-(2-Hydroxymethyl-3-Chloro-4-Hydroxyphenyl)-Anthranilic Acid [periplasm] => H+ [cytosol] + N-(2-Hydroxymethyl-3-Chloro-4-Hydroxyphenyl)-Anthranilic Acid [cytosol] | several | - | - | -
N-(2-Formyl-3-Chlorophenyl) Anthranilic Acid  diffusion extracellular to periplasm | N-(2-Formyl-3-Chlorophenyl) Anthranilic Acid [extracellular space] <=> N-(2-Formyl-3-Chlorophenyl) Anthranilic Acid [periplasm] | several | - | - | -
Glucuronate transport in via proton symport N-(2-Formyl-3-Chlorophenyl) Anthranilic Acid, periplasmatic | H+ [periplasm] + N-(2-Formyl-3-Chlorophenyl) Anthranilic Acid [periplasm] => H+ [cytosol] + N-(2-Formyl-3-Chlorophenyl) Anthranilic Acid [cytosol] | several | - | - | -
Tolfenamic Acid M4A diffusion extracellular to periplasm | Tolfenamic Acid M4A [extracellular space] <=> Tolfenamic Acid M4A [periplasm] | several | - | - | -
Glucuronate transport in via proton symport Tolfenamic Acid M4A, periplasmatic | H+ [periplasm] + Tolfenamic Acid M4A [periplasm] => H+ [cytosol] + Tolfenamic Acid M4A [cytosol] | several | - | - | -
N-(2-Methyl-3- Chloro-4-Hydroxyphenyl)-Anthranilic Acid  diffusion extracellular to periplasm | N-(2-Methyl-3- Chloro-4-Hydroxyphenyl)-Anthranilic Acid [extracellular space] <=> N-(2-Methyl-3- Chloro-4-Hydroxyphenyl)-Anthranilic Acid [periplasm] | several | - | - | -
Glucuronate transport in via proton symport N-(2-Methyl-3- Chloro-4-Hydroxyphenyl)-Anthranilic Acid, periplasmatic | H+ [periplasm] + N-(2-Methyl-3- Chloro-4-Hydroxyphenyl)-Anthranilic Acid [periplasm] => H+ [cytosol] + N-(2-Methyl-3- Chloro-4-Hydroxyphenyl)-Anthranilic Acid [cytosol] | several | - | - | -
Tolfenamic Acid M5A diffusion extracellular to periplasm | Tolfenamic Acid M5A [extracellular space] <=> Tolfenamic Acid M5A [periplasm] | several | - | - | -
Glucuronate transport in via proton symport Tolfenamic Acid M5A, periplasmatic | H+ [periplasm] + Tolfenamic Acid M5A [periplasm] => H+ [cytosol] + Tolfenamic Acid M5A [cytosol] | several | - | - | -
Tolfenamic Acid M5B diffusion extracellular to periplasm | Tolfenamic Acid M5B [extracellular space] <=> Tolfenamic Acid M5B [periplasm] | several | - | - | -
Glucuronate transport in via proton symport Tolfenamic Acid M5B, periplasmatic | H+ [periplasm] + Tolfenamic Acid M5B [periplasm] => H+ [cytosol] + Tolfenamic Acid M5B [cytosol] | several | - | - | -
N-(2-Methyl-3-Chloro-5-Hydroxyphenyl)-Anthranilic Acid  diffusion extracellular to periplasm | N-(2-Methyl-3-Chloro-5-Hydroxyphenyl)-Anthranilic Acid [extracellular space] <=> N-(2-Methyl-3-Chloro-5-Hydroxyphenyl)-Anthranilic Acid [periplasm] | several | - | - | -
Glucuronate transport in via proton symport N-(2-Methyl-3-Chloro-5-Hydroxyphenyl)-Anthranilic Acid, periplasmatic | H+ [periplasm] + N-(2-Methyl-3-Chloro-5-Hydroxyphenyl)-Anthranilic Acid [periplasm] => H+ [cytosol] + N-(2-Methyl-3-Chloro-5-Hydroxyphenyl)-Anthranilic Acid [cytosol] | several | - | - | -
beta-glucuronidase reaction product export N-(2-Methyl-3-Chloro-5-Hydroxyphenyl)-Anthranilic Acid, periplasmatic | N-(2-Methyl-3-Chloro-5-Hydroxyphenyl)-Anthranilic Acid [cytosol] => N-(2-Methyl-3-Chloro-5-Hydroxyphenyl)-Anthranilic Acid [periplasm] | several | - | - | -
N-(2-Carboxy-3-Chlorophenyl)-Anthranilic Acid  diffusion extracellular to periplasm | N-(2-Carboxy-3-Chlorophenyl)-Anthranilic Acid [extracellular space] <=> N-(2-Carboxy-3-Chlorophenyl)-Anthranilic Acid [periplasm] | several | - | - | -
Glucuronate transport in via proton symport N-(2-Carboxy-3-Chlorophenyl)-Anthranilic Acid, periplasmatic | H+ [periplasm] + N-(2-Carboxy-3-Chlorophenyl)-Anthranilic Acid [periplasm] => H+ [cytosol] + N-(2-Carboxy-3-Chlorophenyl)-Anthranilic Acid [cytosol] | several | - | - | -
N-(2-Methyl-3-Chloro-4-Metoxyphenyl)-Anthranilic Acid  diffusion extracellular to periplasm | N-(2-Methyl-3-Chloro-4-Metoxyphenyl)-Anthranilic Acid [extracellular space] <=> N-(2-Methyl-3-Chloro-4-Metoxyphenyl)-Anthranilic Acid [periplasm] | several | - | - | -
Glucuronate transport in via proton symport N-(2-Methyl-3-Chloro-4-Metoxyphenyl)-Anthranilic Acid, periplasmatic | H+ [periplasm] + N-(2-Methyl-3-Chloro-4-Metoxyphenyl)-Anthranilic Acid [periplasm] => H+ [cytosol] + N-(2-Methyl-3-Chloro-4-Metoxyphenyl)-Anthranilic Acid [cytosol] | several | - | - | -
beta-glucuronidase reaction product export Tolfenamic Acid, periplasmatic | Tolfenamic Acid [cytosol] => Tolfenamic Acid [periplasm] | several | - | - | -
Tolfenamic Acid diffusion extracellular to periplasm | Tolfenamic Acid [extracellular space] <=> Tolfenamic Acid [periplasm] | several | - | - | -
Telmisartan Glucuronide diffusion extracellular to periplasm | Telmisartan Glucuronide [extracellular space] <=> Telmisartan Glucuronide [periplasm] | several | - | - | -
Glucuronate transport in via proton symport Telmisartan Glucuronide, periplasmatic | H+ [periplasm] + Telmisartan Glucuronide [periplasm] => H+ [cytosol] + Telmisartan Glucuronide [cytosol] | several | - | - | -
beta-glucuronidase reaction product export Telmisartan, periplasmatic | Telmisartan [cytosol] => Telmisartan [periplasm] | several | - | - | -
Telmisartan diffusion extracellular to periplasm | Telmisartan [extracellular space] <=> Telmisartan [periplasm] | several | - | - | -
beta-glucuronidase reaction product export thiomethyl-conjugate-acetaminophen, periplasmatic | thiomethyl-conjugate-acetaminophen [cytosol] => thiomethyl-conjugate-acetaminophen [periplasm] | several | - | - | -
thiomethyl-conjugate-acetaminophen diffusion extracellular to periplasm | thiomethyl-conjugate-acetaminophen [extracellular space] <=> thiomethyl-conjugate-acetaminophen [periplasm] | several | - | - | -
Trimethylamine N-oxide diffusion extracellular to periplasm | Trimethylamine N-oxide [extracellular space] <=> Trimethylamine N-oxide [periplasm] | several | - | - | -
trimethylamine diffusion extracellular to periplasm | trimethylamine [extracellular space] <=> trimethylamine [periplasm] | several | - | - | -
Tolcapone N-Acetyl Amino Glucuronide diffusion extracellular to periplasm | Tolcapone N-Acetyl Amino Glucuronide [extracellular space] <=> Tolcapone N-Acetyl Amino Glucuronide [periplasm] | several | - | - | -
Glucuronate transport in via proton symport Tolcapone N-Acetyl Amino Glucuronide, periplasmatic | H+ [periplasm] + Tolcapone N-Acetyl Amino Glucuronide [periplasm] => H+ [cytosol] + Tolcapone N-Acetyl Amino Glucuronide [cytosol] | several | - | - | -
beta-glucuronidase reaction product export Tolcapone N-Acetyl Amino Metabolite, periplasmatic | Tolcapone N-Acetyl Amino Metabolite [cytosol] => Tolcapone N-Acetyl Amino Metabolite [periplasm] | several | - | - | -
Tolcapone N-Acetyl Amino Metabolite diffusion extracellular to periplasm | Tolcapone N-Acetyl Amino Metabolite [extracellular space] <=> Tolcapone N-Acetyl Amino Metabolite [periplasm] | several | - | - | -
Tolcapone Amine Glucuronide diffusion extracellular to periplasm | Tolcapone Amine Glucuronide [extracellular space] <=> Tolcapone Amine Glucuronide [periplasm] | several | - | - | -
Glucuronate transport in via proton symport Tolcapone Amine Glucuronide, periplasmatic | H+ [periplasm] + Tolcapone Amine Glucuronide [periplasm] => H+ [cytosol] + Tolcapone Amine Glucuronide [cytosol] | several | - | - | -
beta-glucuronidase reaction product export Tolcapone Amine Derivative, periplasmatic | Tolcapone Amine Derivative [cytosol] => Tolcapone Amine Derivative [periplasm] | several | - | - | -
Tolcapone Amine Derivative diffusion extracellular to periplasm | Tolcapone Amine Derivative [extracellular space] <=> Tolcapone Amine Derivative [periplasm] | several | - | - | -
Tolcapone 3-Beta-D-Glucuronide diffusion extracellular to periplasm | Tolcapone 3-Beta-D-Glucuronide [extracellular space] <=> Tolcapone 3-Beta-D-Glucuronide [periplasm] | several | - | - | -
Glucuronate transport in via proton symport Tolcapone 3-Beta-D-Glucuronide, periplasmatic | H+ [periplasm] + Tolcapone 3-Beta-D-Glucuronide [periplasm] => H+ [cytosol] + Tolcapone 3-Beta-D-Glucuronide [cytosol] | several | - | - | -
beta-glucuronidase reaction product export Tolcapone?Ñ?è, periplasmatic | Tolcapone [cytosol] => Tolcapone [periplasm] | several | - | - | -
Tolcapone?Ñ?è diffusion extracellular to periplasm | Tolcapone [extracellular space] <=> Tolcapone [periplasm] | several | - | - | -
beta-glucuronidase reaction product export Tempol Hydroxylamine, periplasmatic | Tempol Hydroxylamine [cytosol] => Tempol Hydroxylamine [periplasm] | several | - | - | -
Tempol Hydroxylamine diffusion extracellular to periplasm | Tempol Hydroxylamine [extracellular space] <=> Tempol Hydroxylamine [periplasm] | several | - | - | -
Tempol 1-O-Glucuronide And 4-O-Glucoside diffusion extracellular to periplasm | Tempol 1-O-Glucuronide And 4-O-Glucoside [extracellular space] <=> Tempol 1-O-Glucuronide And 4-O-Glucoside [periplasm] | several | - | - | -
Glucuronate transport in via proton symport Tempol 1-O-Glucuronide And 4-O-Glucoside, periplasmatic | H+ [periplasm] + Tempol 1-O-Glucuronide And 4-O-Glucoside [periplasm] => H+ [cytosol] + Tempol 1-O-Glucuronide And 4-O-Glucoside [cytosol] | several | - | - | -
Tempol 4-O-Glucuronide diffusion extracellular to periplasm | Tempol 4-O-Glucuronide [extracellular space] <=> Tempol 4-O-Glucuronide [periplasm] | several | - | - | -
Glucuronate transport in via proton symport Tempol 4-O-Glucuronide, periplasmatic | H+ [periplasm] + Tempol 4-O-Glucuronide [periplasm] => H+ [cytosol] + Tempol 4-O-Glucuronide [cytosol] | several | - | - | -
beta-glucuronidase reaction product export Tempol 4-O-Glucoside, periplasmatic | Tempol 4-O-Glucoside [cytosol] => Tempol 4-O-Glucoside [periplasm] | several | - | - | -
Tempol 4-O-Glucoside diffusion extracellular to periplasm | Tempol 4-O-Glucoside [extracellular space] <=> Tempol 4-O-Glucoside [periplasm] | several | - | - | -
Trehalose diffusion extracellular to periplasm | Trehalose [extracellular space] <=> Trehalose [periplasm] | several | - | - | -
trehalose transport via PEP:Pyr PTS, periplasmatic | Phosphoenolpyruvate [cytosol] + Trehalose [periplasm] => Pyruvate [cytosol] + alpha,alpha-Trehalose 6-phosphate [cytosol] | several | 2.7.1.69 | - | -
L-tryptophan diffusion extracellular to periplasm | L-tryptophan [extracellular space] <=> L-tryptophan [periplasm] | several | - | - | -
L-tryptophan reversible transport via proton symport, periplasmatic | H+ [periplasm] + L-tryptophan [periplasm] <=> H+ [cytosol] + L-tryptophan [cytosol] | several | - | - | -
thiomethyl-sulphoxide-acetaminophen-glucuronide diffusion extracellular to periplasm | thiomethyl-sulphoxide-acetaminophen-glucuronide [extracellular space] <=> thiomethyl-sulphoxide-acetaminophen-glucuronide [periplasm] | several | - | - | -
Glucuronate transport in via proton symport thiomethyl-sulphoxide-acetaminophen-glucuronide, periplasmatic | H+ [periplasm] + thiomethyl-sulphoxide-acetaminophen-glucuronide [periplasm] => H+ [cytosol] + thiomethyl-sulphoxide-acetaminophen-glucuronide [cytosol] | several | - | - | -
thiosulfate(2-) diffusion extracellular to periplasm | thiosulfate(2-) [extracellular space] <=> thiosulfate(2-) [periplasm] | several | - | - | -
thiosulfate transport via ABC system, periplasmatic | ATP [cytosol] + H2O [cytosol] + thiosulfate(2-) [periplasm] => ADP [cytosol] + H+ [cytosol] + phosphate [cytosol] + thiosulfate(2-) [cytosol] | several | 3.6.3.25 | - | -
tetradecanoate (n-C14:0) diffusion extracellular to periplasm | tetradecanoate (n-C14:0) [extracellular space] <=> tetradecanoate (n-C14:0) [periplasm] | several | - | - | -
Tetradecanoate transport via proton symport, periplasmatic | H+ [periplasm] + tetradecanoate (n-C14:0) [periplasm] => H+ [cytosol] + tetradecanoate (n-C14:0) [cytosol] | several | - | - | -
L-tyrosine diffusion extracellular to periplasm | L-tyrosine [extracellular space] <=> L-tyrosine [periplasm] | several | - | - | -
L-tyrosine reversible transport via proton symport, periplasmatic | H+ [periplasm] + L-tyrosine [periplasm] <=> H+ [cytosol] + L-tyrosine [cytosol] | several | - | - | -
uracil diffusion extracellular to periplasm | uracil [extracellular space] <=> uracil [periplasm] | several | - | - | -
uracil transport in via proton symport, periplasmatic | H+ [periplasm] + uracil [periplasm] => H+ [cytosol] + uracil [cytosol] | several | - | - | -
Uridine diffusion extracellular to periplasm | Uridine [extracellular space] <=> Uridine [periplasm] | several | - | - | -
Uridine Transport in via Proton Symport Reversible, periplasmatic | H+ [periplasm] + Uridine [periplasm] <=> H+ [cytosol] + Uridine [cytosol] | several | - | - | -
Uridine Transport in via Sodium Symport, periplasmatic | Sodium [periplasm] + Uridine [periplasm] => Sodium [cytosol] + Uridine [cytosol] | several | - | - | -
L-valine diffusion extracellular to periplasm | L-valine [extracellular space] <=> L-valine [periplasm] | several | - | - | -
L-valine transport via ABC system, periplasmatic | ATP [cytosol] + H2O [cytosol] + L-valine [periplasm] => ADP [cytosol] + H+ [cytosol] + phosphate [cytosol] + L-valine [cytosol] | several | - | - | -
L-valine reversible transport via proton symport, periplasmatic | H+ [periplasm] + L-valine [periplasm] <=> H+ [cytosol] + L-valine [cytosol] | several | - | - | -
Xanthine diffusion extracellular to periplasm | Xanthine [extracellular space] <=> Xanthine [periplasm] | several | - | - | -
xanthine transport in via proton symport, periplasmatic | H+ [periplasm] + Xanthine [periplasm] => H+ [cytosol] + Xanthine [cytosol] | several | - | - | -
aldehydo-D-xylose diffusion extracellular to periplasm | aldehydo-D-xylose [extracellular space] <=> aldehydo-D-xylose [periplasm] | several | - | - | -
D-xylose transport via ABC system, periplasmatic | ATP [cytosol] + H2O [cytosol] + aldehydo-D-xylose [periplasm] => ADP [cytosol] + H+ [cytosol] + phosphate [cytosol] + aldehydo-D-xylose [cytosol] | several | - | - | -
D-Xylose Reversible Transport, periplasmatic | aldehydo-D-xylose [periplasm] <=> aldehydo-D-xylose [cytosol] | several | - | - | -
Zinc diffusion extracellular to periplasm | Zinc [extracellular space] <=> Zinc [periplasm] | several | - | - | -
zinc transport via ABC system, periplasmatic | ATP [cytosol] + H2O [cytosol] + Zinc [periplasm] => ADP [cytosol] + H+ [cytosol] + phosphate [cytosol] + Zinc [cytosol] | several | 3.6.3.5 | - | -

Subsystem: Transport, periplasmatic